352 (emmaatlls/git_repository_emma): Purine metabolism (De novo)
Organism: an organism or community that the file does not name
3 reactions and 4 genes.
The model file names no subsystems; reactions are grouped by the subsystem or pathway that their identifiers have in BiGG, VMH, KEGG or MetaCyc, so a group may be only a fragment of its pathway.

reaction | equation | compartment | EC | gene rule | PMID
PPRGL: Phosphoribosylamine---glycine ligase | ATP + Glycine + 5-Phospho-beta-D-ribosylamine <-> ADP + N1-(5-Phospho-D-ribosyl)glycinamide + H+ + Phosphate | cytosol | 6.3.4.13 | HDIOOA_00440 | -
PRFGCL: Phosphoribosylformylglycinamidine cyclo-ligase | ATP + 2-(Formamido)-N1-(5-phospho-D-ribosyl)acetamidine -> ADP + 5-amino-1-(5-phospho-D-ribosyl)imidazole + Phosphate + H+ | cytosol | 6.3.3.1 | HDIOOA_01501 | -
AIRC1: Phosphoribosylaminoimidazole carboxylase  ATP dependent | 5-amino-1-(5-phospho-D-ribosyl)imidazole + ATP + CO2 + H2O -> 5-amino-1-(5-phospho-D-ribosyl)imidazole-4-carboxylate + ADP + 2 H+ + Phosphate | cytosol | - | HDIOOA_03331 or (HDIOOA_03331 and HDIOOA_03332) | -